Inositol phosphate metabolism in Staphylococcus lugdunensis N920143
Subsystem of AGORA2 Staphylococcus lugdunensis N920143, a genome-scale metabolic model of Staphylococcus lugdunensis N920143, version 2.01. It holds 6 reactions and 5 genes.

1. ATP:1D-Myo-Inositol-1, 3, 4, 6-Tetrakisphosphate 5-Phosphotransferase, EC 2.7.1.140
   ATP + myo-inositol 1,3,4,6-tetrakisphosphate(8-) → ADP + H+ + myo-inositol 1,3,4,5,6-pentakisphosphate(10-)  (cytosol)
   Genes: WP_002478851.1 or SLUG_RS04000

2. myo-Inositol-hexakisphosphate 6-phosphohydrolase
   H2O + myo-inositol hexakisphosphate(12-) ⇌ myo-inositol 1,3,4,5,6-pentakisphosphate(10-) + phosphate  (cytosol)
   Genes: SLUG_RS06100

3. Myo-Inositol 1-Phosphatase, EC 3.1.3.25
   H2O + 1D-myo-inositol 1-phosphate(2-) → myo-inositol + phosphate  (cytosol)
   Genes: SLUG_RS08845

4. Myo-Inositol 3-Phosphatase, EC 3.1.3.25
   H2O + 1D-myo-inositol 3-phosphate(2-) → myo-inositol + phosphate  (cytosol)
   Genes: SLUG_RS08845

5. Myo-Inositol 4-Phosphatase, EC 3.1.3.25
   H2O + 1D-myo-inositol 4-phosphate(2-) → myo-inositol + phosphate  (cytosol)
   Genes: SLUG_RS08845

6. ATP:1-phosphatidyl-1D-myo-inositol-4-phosphate 5-phosphotransferase
   ATP + 1-phosphatidyl-1D-myo-inositol 4-phosphate(3-) ⇌ ADP + H+ + phosphatidylinositol 4,5-bisphosphate  (cytosol)
   Genes: AL499_RS01245

Genes: WP_002478851.1, SLUG_RS04000, SLUG_RS08845, SLUG_RS06100, AL499_RS01245